Cardiolipin Biosynthesis CL(13:0/16:0/i-20:0/24:0) (SMP0622129)

Organism: Rattus norvegicus
Category: Metabolite Pathway / Metabolic
Propagated by homology from SMP0195207

Description
Cardiolipin (CL) is an important component of the inner mitochondrial membrane where it constitutes about 20% of the total lipid composition. It is essential for the optimal function of numerous enzymes that are involved in mitochondrial energy metabolism (Wikipedia). Cardiolipin biosynthesis occurs mainly in the mitochondria, but there also exists an alternative synthesis route for CDP-diacylglycerol that takes place in the endoplasmic reticulum. This second route may supplement this pathway. All membrane-localized enzymes are coloured dark green in the image. First, dihydroxyacetone phosphate (or glycerone phosphate) from glycolysis is used by the cytosolic enzyme glycerol-3-phosphate dehydrogenase [NAD(+)] to synthesize sn-glycerol 3-phosphate. Second, the mitochondrial outer membrane enzyme glycerol-3-phosphate acyltransferase esterifies an acyl-group to the sn-1 position of sn-glycerol 3-phosphate to form 1-acyl-sn-glycerol 3-phosphate (lysophosphatidic acid or LPA). Third, the enzyme 1-acyl-sn-glycerol-3-phosphate acyltransferase converts LPA into phosphatidic acid (PA or 1,2-diacyl-sn-glycerol 3-phosphate) by esterifying an acyl-group to the sn-2 position of the glycerol backbone. PA is then transferred to the inner mitochondrial membrane to continue cardiolipin synthesis. Fourth, magnesium-dependent phosphatidate cytidylyltransferase catalyzes the conversion of PA into CDP-diacylglycerol. Fifth, CDP-diacylglycerol--glycerol-3-phosphate 3-phosphatidyltransferase synthesizes phosphatidylglycerophosphate (PGP). Sixth, phosphatidylglycerophosphatase and protein-tyrosine phosphatase dephosphorylates PGP to form phosphatidylglycerol (PG). Last, cardiolipin synthase catalyzes the synthesis of cardiolipin by transferring a phosphatidyl group from a second CDP-diacylglycerol to PG. It requires a divalent metal cation cofactor.

References
PMID 15057822, PMID 22673903, PMID 15489334, PMID 15632090